Fatty acid synthesis in Bradyrhizobium yuanmingense CCBAU 05623 (part 1 of 2)
Subsystem of AGORA2 Bradyrhizobium yuanmingense CCBAU 05623, a genome-scale metabolic model of Bradyrhizobium yuanmingense CCBAU 05623, version 2.01. It holds 157 reactions and 85 genes.

- 2-methylpropionyl-ACP,isobutyryl-ACP + H+ + Malonyl-[acyl-carrier protein] -> 4-methyl-3-oxo-pentanoyl-ACP + acyl carrier protein + CO2 in the cytosol. 2-methylpropionyl-ACPmalonyl-[acyl-carrier-protein] C-acyltransferase (decarboxylating) (EC 2.3.1.41), encoded by (IC58_RS01490 or IC58_RS09520 or IC58_RS02625) and IC58_RS14950.
- 4-methyl-3-oxo-pentanoyl-ACP + H+ + NADPH <-> 4-methyl-3-hydroxy-pentanoyl-ACP + NADP+ in the cytosol. 4-methyl-3-oxo-pentanoyl-ACPNADP+ oxidoreductase (EC 1.1.1.100), encoded by IC58_RS32405 or IC58_RS17375 or IC58_RS01500 or IC58_RS00835 or IC58_RS07880 or IC58_RS32645 or IC58_RS27955 or IC58_RS20150 or IC58_RS24935 or IC58_RS32525 or IC58_RS24965 or IC58_RS06105 or IC58_RS07505 or IC58_RS27265 or IC58_RS33595 or IC58_RS10615.
- 3-methylbutanoyl-ACP,isovaleryl-ACP + H+ + Malonyl-[acyl-carrier protein] -> 5-methyl-3-oxo-hexanoyl-ACP + acyl carrier protein + CO2 in the cytosol. 3-methylbutanoyl-ACPmalonyl-[acyl-carrier-protein] C-acyltransferase (decarboxylating) (EC 2.3.1.41), encoded by (IC58_RS01490 or IC58_RS09520 or IC58_RS02625) and IC58_RS14950.
- 5-methyl-3-oxo-hexanoyl-ACP + H+ + NADPH <-> 5-methyl-3-hydroxy-hexanoyl-ACP + NADP+ in the cytosol. 5-methyl-3-oxo-hexanoyl-ACPNADP+ oxidoreductase (EC 1.1.1.100), encoded by IC58_RS24935 or IC58_RS32525 or IC58_RS20150 or IC58_RS07505 or IC58_RS06105 or IC58_RS24965 or IC58_RS33595 or IC58_RS27265 or IC58_RS10615 or IC58_RS32405 or IC58_RS17375 or IC58_RS01500 or IC58_RS32645 or IC58_RS00835 or IC58_RS07880 or IC58_RS27955.
- 5-methyl-3-hydroxy-hexanoyl-ACP -> 5-methyl-trans-hex-2-enoyl-ACP + H2O in the cytosol. 5-methyl-3-hydroxy-hexanoyl-ACP hydro-lyase (EC 4.2.1.59), no gene assigned.
- 5-methyl-trans-hex-2-enoyl-ACP + H+ + NADPH -> 5-methyl-hexanoyl-ACP + NADP+ in the cytosol. 5mthex2eACP[c][e]:nad[c]P+ oxidoreductase (A-specific) (EC 1.3.1.10), encoded by IC58_RS16865 or IC58_RS26510.
- 5-methyl-hexanoyl-ACP + H+ + Malonyl-[acyl-carrier protein] -> 7-methyl-3-oxo-octanoyl-ACP + acyl carrier protein + CO2 in the cytosol. 5-methyl-hexanoyl-ACPmalonyl-[acyl-carrier-protein] C-acyltransferase (decarboxylating) (EC 2.3.1.41), encoded by (IC58_RS02625 or IC58_RS09520 or IC58_RS01490) and IC58_RS14950.
- 7-methyl-3-oxo-octanoyl-ACP + H+ + NADPH <-> 7-methyl-3-hydroxy-octanoyl-ACP + NADP+ in the cytosol. 7-methyl-3-oxo-octanoyl-ACPNADP+ oxidoreductase (EC 1.1.1.100), encoded by IC58_RS01500 or IC58_RS32405 or IC58_RS17375 or IC58_RS27955 or IC58_RS32645 or IC58_RS00835 or IC58_RS07880 or IC58_RS07505 or IC58_RS24965 or IC58_RS06105 or IC58_RS20150 or IC58_RS24935 or IC58_RS32525 or IC58_RS10615 or IC58_RS27265 or IC58_RS33595.
- 7-methyl-3-hydroxy-octanoyl-ACP -> 7-methyl-trans-oct-2-enoyl-ACP + H2O in the cytosol. 7-methyl-3-hydroxy-octanoyl-ACP hydro-lyase (EC 4.2.1.59), no gene assigned.
- 7-methyl-trans-oct-2-enoyl-ACP + H+ + NADPH -> 7-methyl-octanoyl-ACP + NADP+ in the cytosol. 7mtoct2eACP[c][e]:nad[c]P+ oxidoreductase (A-specific) (EC 1.3.1.10), encoded by IC58_RS26510 or IC58_RS16865.
- 7-methyl-octanoyl-ACP + H+ + Malonyl-[acyl-carrier protein] -> 9-methyl-3-oxo-decanoyl-ACP + acyl carrier protein + CO2 in the cytosol. 7-methyl-octanoyl-ACPmalonyl-[acyl-carrier-protein] C-acyltransferase (decarboxylating) (EC 2.3.1.41), encoded by (IC58_RS02625 or IC58_RS09520 or IC58_RS01490) and IC58_RS14950.
- 9-methyl-3-oxo-decanoyl-ACP + H+ + NADPH <-> 9-methyl-3-hydroxy-decanoyl-ACP + NADP+ in the cytosol. 9-methyl-3-oxo-decanoyl-ACPNADP+ oxidoreductase (EC 1.1.1.100), encoded by IC58_RS01500 or IC58_RS32405 or IC58_RS17375 or IC58_RS27955 or IC58_RS07880 or IC58_RS00835 or IC58_RS32645 or IC58_RS06105 or IC58_RS24965 or IC58_RS07505 or IC58_RS24935 or IC58_RS32525 or IC58_RS20150 or IC58_RS10615 or IC58_RS33595 or IC58_RS27265.
- 9-methyl-3-hydroxy-decanoyl-ACP -> 9-methyl-trans-dec-2-enoyl-ACP + H2O in the cytosol. 9-methyl-3-hydroxy-decanoyl-ACP hydro-lyase (EC 4.2.1.59), no gene assigned.
- 9-methyl-trans-dec-2-enoyl-ACP + H+ + NADPH -> 9-methyl-decanoyl-ACP + NADP+ in the cytosol. 9mtdec2eACP[c][e]:nad[c]P+ oxidoreductase (A-specific (EC 1.3.1.10), encoded by IC58_RS16865 or IC58_RS26510.
- 9-methyl-decanoyl-ACP + H+ + Malonyl-[acyl-carrier protein] -> 11-methyl-3-oxo-dodecanoyl-ACP + acyl carrier protein + CO2 in the cytosol. 9-methyl-decanoyl-ACPmalonyl-[acyl-carrier-protein] C-acyltransferase (decarboxylating) (EC 2.3.1.41), encoded by IC58_RS14950 and (IC58_RS01490 or IC58_RS09520 or IC58_RS02625).
- 11-methyl-3-oxo-dodecanoyl-ACP + H+ + NADPH <-> 11-methyl-3-hydroxy-dodecanoyl-ACP + NADP+ in the cytosol. 11-methyl-3-oxo-dodecanoyl-ACPNADP+ oxidoreductase (EC 1.1.1.100), encoded by IC58_RS33595 or IC58_RS27265 or IC58_RS10615 or IC58_RS32525 or IC58_RS24935 or IC58_RS20150 or IC58_RS07505 or IC58_RS06105 or IC58_RS24965 or IC58_RS32645 or IC58_RS00835 or IC58_RS07880 or IC58_RS27955 or IC58_RS32405 or IC58_RS17375 or IC58_RS01500.
- 11-methyl-3-hydroxy-dodecanoyl-ACP -> 11-methyl-trans-dodec-2-enoyl-ACP + H2O in the cytosol. 11-methyl-3-hydroxy-dodecanoyl-ACP hydro-lyase (EC 4.2.1.59), no gene assigned.
- 11-methyl-trans-dodec-2-enoyl-ACP + H+ + NADPH -> 11-methyl-dodecanoyl-ACP + NADP+ in the cytosol. 11mtddec2eACP[c][e]:nad[c]P+ oxidoreductase (A-specific) (EC 1.3.1.10), encoded by IC58_RS26510 or IC58_RS16865.
- 11-methyl-dodecanoyl-ACP + H+ + Malonyl-[acyl-carrier protein] -> 13-methyl-3-oxo-tetra-decanoyl-ACP + acyl carrier protein + CO2 in the cytosol. 11-methyl-dodecanoyl-ACPmalonyl-[acyl-carrier-protein] C-acyltransferase (decarboxylating) (EC 2.3.1.41), encoded by (IC58_RS01490 or IC58_RS09520 or IC58_RS02625) and IC58_RS14950.
- 13-methyl-3-oxo-tetra-decanoyl-ACP + H+ + NADPH <-> 13-methyl-3-hydroxy-tetra-decanoyl-ACP + NADP+ in the cytosol. 13-methyl-3-oxo-tetra-decanoyl-ACPNADP+ oxidoreductase (EC 1.1.1.100), encoded by IC58_RS01500 or IC58_RS32405 or IC58_RS17375 or IC58_RS27955 or IC58_RS32645 or IC58_RS07880 or IC58_RS00835 or IC58_RS07505 or IC58_RS06105 or IC58_RS24965 or IC58_RS32525 or IC58_RS24935 or IC58_RS20150 or IC58_RS10615 or IC58_RS33595 or IC58_RS27265.
- 13-methyl-3-hydroxy-tetra-decanoyl-ACP -> 13-methyl-trans-tetra-dec-2-enoyl-ACP + H2O in the cytosol. 13-methyl-3-hydroxy-tetra-decanoyl-ACP hydro-lyase (EC 4.2.1.59), no gene assigned.
- 13-methyl-trans-tetra-dec-2-enoyl-ACP + H+ + NADPH -> 13-methyl-tetra-decanoyl-ACP + NADP+ in the cytosol. 13mtmrs2eACP[c][e]:nad[c]P+ oxidoreductase (A-specific) (EC 1.3.1.10), encoded by IC58_RS16865 or IC58_RS26510.
- 13-methyl-tetra-decanoyl-ACP + H+ + Malonyl-[acyl-carrier protein] -> 15-methyl-3-oxo-hexa-decanoyl-ACP + acyl carrier protein + CO2 in the cytosol. 13-methyl-tetra-decanoyl-ACPmalonyl-[acyl-carrier-protein] C-acyltransferase (decarboxylating) (EC 2.3.1.41), encoded by IC58_RS14950 and (IC58_RS01490 or IC58_RS02625 or IC58_RS09520).
- 15-methyl-3-oxo-hexa-decanoyl-ACP + H+ + NADPH <-> 15-methyl-3-hydroxy-hexa-decanoyl-ACP + NADP+ in the cytosol. 15-methyl-3-oxo-hexa-decanoyl-ACPNADP+ oxidoreductase (EC 1.1.1.100), encoded by IC58_RS32525 or IC58_RS24935 or IC58_RS20150 or IC58_RS07505 or IC58_RS06105 or IC58_RS24965 or IC58_RS33595 or IC58_RS27265 or IC58_RS10615 or IC58_RS32405 or IC58_RS17375 or IC58_RS01500 or IC58_RS32645 or IC58_RS07880 or IC58_RS00835 or IC58_RS27955.
- 15-methyl-3-hydroxy-hexa-decanoyl-ACP -> 15-methyl-trans-hexa-dec-2-enoyl-ACP + H2O in the cytosol. 15-methyl-3-hydroxy-hexa-decanoyl-ACP hydro-lyase (EC 4.2.1.59), no gene assigned.
- 15-methyl-trans-hexa-dec-2-enoyl-ACP + H+ + NADPH -> 15-methyl-hexa-decanoyl-ACP + NADP+ in the cytosol. 15mtpalm2eACP[c][e]:nad[c]P+ oxidoreductase (A-specific) (EC 1.3.1.10), encoded by IC58_RS26510 or IC58_RS16865.
- 15-methyl-trans-hexa-dec-2-enoyl-ACP + H+ + NADH -> 15-methyl-hexa-decanoyl-ACP + NAD+ in the cytosol. 15-methyl-trans-hexa-dec-2-enoyl-ACPNAD+ oxidoreductase (A-specific) (EC 1.3.1.9), encoded by IC58_RS11810 or IC58_RS19880 or IC58_RS15910.
- 13-methyl-trans-tetra-dec-2-enoyl-ACP + H+ + NADH -> 13-methyl-tetra-decanoyl-ACP + NAD+ in the cytosol. 13-methyl-trans-tetra-dec-2-enoyl-ACPNAD+ oxidoreductase (A-specific) (EC 1.3.1.9), encoded by IC58_RS19880 or IC58_RS15910 or IC58_RS11810.
- 11-methyl-trans-dodec-2-enoyl-ACP + H+ + NADH -> 11-methyl-dodecanoyl-ACP + NAD+ in the cytosol. 11-methyl-trans-dodec-2-enoyl-ACPNAD+ oxidoreductase (A-specific) (EC 1.3.1.9), encoded by IC58_RS19880 or IC58_RS15910 or IC58_RS11810.
- 9-methyl-trans-dec-2-enoyl-ACP + H+ + NADH -> 9-methyl-decanoyl-ACP + NAD+ in the cytosol. 9-methyl-trans-dec-2-enoyl-ACPNAD+ oxidoreductase (A-specific) (EC 1.3.1.9), encoded by IC58_RS19880 or IC58_RS15910 or IC58_RS11810.
- 7-methyl-trans-oct-2-enoyl-ACP + H+ + NADH -> 7-methyl-octanoyl-ACP + NAD+ in the cytosol. 7-methyl-trans-oct-2-enoyl-ACPNAD+ oxidoreductase (A-specific) (EC 1.3.1.9), encoded by IC58_RS19880 or IC58_RS11810 or IC58_RS15910.
- 5-methyl-trans-hex-2-enoyl-ACP + H+ + NADH -> 5-methyl-hexanoyl-ACP + NAD+ in the cytosol. 5-methyl-trans-hex-2-enoyl-ACPNAD+ oxidoreductase (A-specific) (EC 1.3.1.9), encoded by IC58_RS15910 or IC58_RS19880 or IC58_RS11810.
- 2-methylbutanoyl-ACP,2-methylbutyryl-ACP + H+ + Malonyl-[acyl-carrier protein] -> 4-methyl-3-oxo-hexanoyl-ACP + acyl carrier protein + CO2 in the cytosol. 4-methyl-3-oxo-hexanoyl-ACPmalonyl-[acyl-carrier-protein] C-acyltransferase (decarboxylating) (EC 2.3.1.41), encoded by (IC58_RS09520 or IC58_RS02625 or IC58_RS01490) and IC58_RS14950.
- 4-methyl-3-oxo-hexanoyl-ACP + H+ + NADPH <-> 4-methyl-3-hydroxy-hexanoyl-ACP + NADP+ in the cytosol. 4-methyl-3-oxo-hexanoyl-ACPNADP+ oxidoreductase (EC 1.1.1.100), encoded by IC58_RS32525 or IC58_RS24935 or IC58_RS20150 or IC58_RS07505 or IC58_RS06105 or IC58_RS24965 or IC58_RS33595 or IC58_RS27265 or IC58_RS10615 or IC58_RS17375 or IC58_RS32405 or IC58_RS01500 or IC58_RS32645 or IC58_RS07880 or IC58_RS00835 or IC58_RS27955.
- 4-methyl-3-hydroxy-hexanoyl-ACP -> 4-methyl-trans-hex-2-enoyl-ACP + H2O in the cytosol. 4-methyl-3-hydroxy-hexanoyl-ACP hydro-lyase (EC 4.2.1.59), no gene assigned.
- 4-methyl-trans-hex-2-enoyl-ACP + H+ + NADPH -> 4-methyl-hexanoyl-ACP + NADP+ in the cytosol. 4mthex2eACP[c][e]:nad[c]P+ oxidoreductase (A-specific) (EC 1.3.1.10), encoded by IC58_RS26510 or IC58_RS16865.
- 4-methyl-hexanoyl-ACP + H+ + Malonyl-[acyl-carrier protein] -> 6-methyl-3-oxo-octanoyl-ACP + acyl carrier protein + CO2 in the cytosol. 4-methyl-hexanoyl-ACPmalonyl-[acyl-carrier-protein] C-acyltransferase (decarboxylating) (EC 2.3.1.41), encoded by (IC58_RS01490 or IC58_RS02625 or IC58_RS09520) and IC58_RS14950.
- 6-methyl-3-oxo-octanoyl-ACP + H+ + NADPH <-> 6-methyl-3-hydroxy-octanoyl-ACP + NADP+ in the cytosol. 6-methyl-3-oxo-octanoyl-ACPNADP+ oxidoreductase (EC 1.1.1.100), encoded by IC58_RS27265 or IC58_RS33595 or IC58_RS10615 or IC58_RS20150 or IC58_RS24935 or IC58_RS32525 or IC58_RS24965 or IC58_RS06105 or IC58_RS07505 or IC58_RS07880 or IC58_RS00835 or IC58_RS32645 or IC58_RS27955 or IC58_RS32405 or IC58_RS17375 or IC58_RS01500.
- 6-methyl-3-hydroxy-octanoyl-ACP -> 6-methyl-trans-oct-2-enoyl-ACP + H2O in the cytosol. 6-methyl-3-hydroxy-octanoyl-ACP hydro-lyase (EC 4.2.1.59), no gene assigned.
- 6-methyl-trans-oct-2-enoyl-ACP + H+ + NADPH -> 6-methyl-octanoyl-ACP + NADP+ in the cytosol. 6mtoct2eACP[c][e]:nad[c]P+ oxidoreductase (A-specific) (EC 1.3.1.10), encoded by IC58_RS26510 or IC58_RS16865.
- 6-methyl-octanoyl-ACP + H+ + Malonyl-[acyl-carrier protein] -> 8-methyl-3-oxo-decanoyl-ACP + acyl carrier protein + CO2 in the cytosol. 6-methyl-octanoyl-ACPmalonyl-[acyl-carrier-protein] C-acyltransferase (decarboxylating) (EC 2.3.1.41), encoded by IC58_RS14950 and (IC58_RS01490 or IC58_RS02625 or IC58_RS09520).
- 8-methyl-3-oxo-decanoyl-ACP + H+ + NADPH <-> 8-methyl-3-hydroxy-decanoyl-ACP + NADP+ in the cytosol. 8-methyl-3-oxo-decanoyl-ACPNADP+ oxidoreductase (EC 1.1.1.100), encoded by IC58_RS33595 or IC58_RS27265 or IC58_RS10615 or IC58_RS32525 or IC58_RS24935 or IC58_RS20150 or IC58_RS06105 or IC58_RS24965 or IC58_RS07505 or IC58_RS00835 or IC58_RS07880 or IC58_RS32645 or IC58_RS27955 or IC58_RS32405 or IC58_RS17375 or IC58_RS01500.
- 8-methyl-3-hydroxy-decanoyl-ACP -> 8-methyl-trans-dec-2-enoyl-ACP + H2O in the cytosol. 8-methyl-3-hydroxy-decanoyl-ACP hydro-lyase (EC 4.2.1.59), no gene assigned.
- 8-methyl-trans-dec-2-enoyl-ACP + H+ + NADPH -> 8-methyl-decanoyl-ACP + NADP+ in the cytosol. 8mtdec2eACP[c][e]:nad[c]P+ oxidoreductase (A-specific) (EC 1.3.1.10), encoded by IC58_RS16865 or IC58_RS26510.
- 8-methyl-decanoyl-ACP + H+ + Malonyl-[acyl-carrier protein] -> 10-methyl-3-oxo-dodecanoyl-ACP + acyl carrier protein + CO2 in the cytosol. 8-methyl-decanoyl-ACPmalonyl-[acyl-carrier-protein] C-acyltransferase (decarboxylating) (EC 2.3.1.41), encoded by IC58_RS14950 and (IC58_RS09520 or IC58_RS02625 or IC58_RS01490).
- 10-methyl-3-oxo-dodecanoyl-ACP + H+ + NADPH <-> 10-methyl-3-hydroxy-dodecanoyl-ACP + NADP+ in the cytosol. 10-methyl-3-oxo-dodecanoyl-ACPNADP+ oxidoreductase (EC 1.1.1.100), encoded by IC58_RS27265 or IC58_RS33595 or IC58_RS10615 or IC58_RS20150 or IC58_RS24935 or IC58_RS32525 or IC58_RS24965 or IC58_RS06105 or IC58_RS07505 or IC58_RS00835 or IC58_RS07880 or IC58_RS32645 or IC58_RS27955 or IC58_RS32405 or IC58_RS17375 or IC58_RS01500.
- 10-methyl-3-hydroxy-dodecanoyl-ACP -> 10-methyl-trans-dodec-2-enoyl-ACP + H2O in the cytosol. 10-methyl-3-hydroxy-dodecanoyl-ACP hydro-lyase (EC 4.2.1.59), no gene assigned.
- 10-methyl-trans-dodec-2-enoyl-ACP + H+ + NADPH -> 10-methyl-dodecanoyl-ACP + NADP+ in the cytosol. 10mtddec2eACP[c][e]:nad[c]P+ oxidoreductase (A-specific) (EC 1.3.1.10), encoded by IC58_RS26510 or IC58_RS16865.
- 10-methyl-dodecanoyl-ACP + H+ + Malonyl-[acyl-carrier protein] -> 12-methyl-3-oxo-tetra-decanoyl-ACP + acyl carrier protein + CO2 in the cytosol. 10-methyl-dodecanoyl-ACPmalonyl-[acyl-carrier-protein] C-acyltransferase (decarboxylating) (EC 2.3.1.41), encoded by IC58_RS14950 and (IC58_RS01490 or IC58_RS09520 or IC58_RS02625).
- 12-methyl-3-oxo-tetra-decanoyl-ACP + H+ + NADPH <-> 12-methyl-3-hydroxy-tetra-decanoyl-ACP + NADP+ in the cytosol. 12-methyl-3-oxo-tetra-decanoyl-ACPNADP+ oxidoreductase (EC 1.1.1.100), encoded by IC58_RS10615 or IC58_RS33595 or IC58_RS27265 or IC58_RS07505 or IC58_RS24965 or IC58_RS06105 or IC58_RS32525 or IC58_RS24935 or IC58_RS20150 or IC58_RS27955 or IC58_RS32645 or IC58_RS00835 or IC58_RS07880 or IC58_RS01500 or IC58_RS32405 or IC58_RS17375.
- 12-methyl-3-hydroxy-tetra-decanoyl-ACP -> 12-methyl-trans-tetra-dec-2-enoyl-ACP + H2O in the cytosol. 12-methyl-3-hydroxy-tetra-decanoyl-ACP hydro-lyase (EC 4.2.1.59), no gene assigned.
- 12-methyl-trans-tetra-dec-2-enoyl-ACP + H+ + NADPH -> 12-methyl-tetra-decanoyl-ACP + NADP+ in the cytosol. 12mtmrs2eACP[c][e]:nad[c]P+ oxidoreductase (A-specific) (EC 1.3.1.10), encoded by IC58_RS26510 or IC58_RS16865.
- 12-methyl-tetra-decanoyl-ACP + H+ + Malonyl-[acyl-carrier protein] -> 14-methyl-3-oxo-hexa-decanoyl-ACP + acyl carrier protein + CO2 in the cytosol. 12-methyl-tetra-decanoyl-ACPmalonyl-[acyl-carrier-protein] C-acyltransferase (decarboxylating) (EC 2.3.1.41), encoded by IC58_RS14950 and (IC58_RS02625 or IC58_RS09520 or IC58_RS01490).
- 14-methyl-3-oxo-hexa-decanoyl-ACP + H+ + NADPH <-> 14-methyl-3-hydroxy-hexa-decanoyl-ACP + NADP+ in the cytosol. 14-methyl-3-oxo-hexa-decanoyl-ACPNADP+ oxidoreductase (EC 1.1.1.100), encoded by IC58_RS27955 or IC58_RS07880 or IC58_RS00835 or IC58_RS32645 or IC58_RS01500 or IC58_RS17375 or IC58_RS32405 or IC58_RS10615 or IC58_RS27265 or IC58_RS33595 or IC58_RS24965 or IC58_RS06105 or IC58_RS07505 or IC58_RS20150 or IC58_RS24935 or IC58_RS32525.
- 14-methyl-3-hydroxy-hexa-decanoyl-ACP -> 14-methyl-trans-hexa-dec-2-enoyl-ACP + H2O in the cytosol. 14-methyl-3-hydroxy-hexa-decanoyl-ACP hydro-lyase (EC 4.2.1.59), no gene assigned.
- 14-methyl-trans-hexa-dec-2-enoyl-ACP + H+ + NADPH -> 14-methyl-hexa-decanoyl-ACP + NADP+ in the cytosol. 14mtpalm2eACP[c][e]:nad[c]P+ oxidoreductase (A-specific) (EC 1.3.1.10), encoded by IC58_RS16865 or IC58_RS26510.
- 14-methyl-trans-hexa-dec-2-enoyl-ACP + H+ + NADH -> 14-methyl-hexa-decanoyl-ACP + NAD+ in the cytosol. 14-methyl-trans-hexa-dec-2-enoyl-ACPNAD+ oxidoreductase (A-specific) (EC 1.3.1.9), encoded by IC58_RS19880 or IC58_RS11810 or IC58_RS15910.
- 12-methyl-trans-tetra-dec-2-enoyl-ACP + H+ + NADH -> 12-methyl-tetra-decanoyl-ACP + NAD+ in the cytosol. 12-methyl-trans-tetra-dec-2-enoyl-ACPNAD+ oxidoreductase (A-specific) (EC 1.3.1.9), encoded by IC58_RS15910 or IC58_RS19880 or IC58_RS11810.
- 10-methyl-trans-dodec-2-enoyl-ACP + H+ + NADH -> 10-methyl-dodecanoyl-ACP + NAD+ in the cytosol. 10-methyl-trans-dodec-2-enoyl-ACPNAD+ oxidoreductase (A-specific) (EC 1.3.1.9), encoded by IC58_RS19880 or IC58_RS11810 or IC58_RS15910.
- 8-methyl-trans-dec-2-enoyl-ACP + H+ + NADH -> 8-methyl-decanoyl-ACP + NAD+ in the cytosol. 8-methyl-trans-dec-2-enoyl-ACPNAD+ oxidoreductase (A-specific) (EC 1.3.1.9), encoded by IC58_RS15910 or IC58_RS19880 or IC58_RS11810.
- 6-methyl-trans-oct-2-enoyl-ACP + H+ + NADH -> 6-methyl-octanoyl-ACP + NAD+ in the cytosol. 6-methyl-trans-oct-2-enoyl-ACPNAD+ oxidoreductase (A-specific) (EC 1.3.1.9), encoded by IC58_RS11810 or IC58_RS19880 or IC58_RS15910.
- 4-methyl-trans-hex-2-enoyl-ACP + H+ + NADH -> 4-methyl-hexanoyl-ACP + NAD+ in the cytosol. 4-methyl-trans-hex-2-enoyl-ACPNAD+ oxidoreductase (A-specific) (EC 1.3.1.9), encoded by IC58_RS11810 or IC58_RS19880 or IC58_RS15910.
- 10-methyl-trans-undec-2-enoyl-ACP + H+ + NADPH -> 10-methyl-undecanoyl-ACP + NADP+ in the cytosol. 10mtundec2eACP[c][e]:nad[c]P+ oxidoreductase (A-specific) (EC 1.3.1.10), encoded by IC58_RS16865 or IC58_RS26510.
- 10-methyl-undecanoyl-ACP + H+ + Malonyl-[acyl-carrier protein] -> 12-methyl-3-oxo-tridecanoyl-ACP + acyl carrier protein + CO2 in the cytosol. 10-methyl-undecanoyl-ACPmalonyl-[acyl-carrier-protein] C-acyltransferase (decarboxylating) (EC 2.3.1.41), encoded by IC58_RS14950 and (IC58_RS02625 or IC58_RS09520 or IC58_RS01490).
- 12-methyl-3-oxo-tridecanoyl-ACP + H+ + NADPH <-> 12-methyl-3-hydroxy-tridecanoyl-ACP + NADP+ in the cytosol. 12-methyl-3-oxo-tridecanoyl-ACPNADP+ oxidoreductase (EC 1.1.1.100), encoded by IC58_RS27955 or IC58_RS32645 or IC58_RS07880 or IC58_RS00835 or IC58_RS01500 or IC58_RS17375 or IC58_RS32405 or IC58_RS10615 or IC58_RS27265 or IC58_RS33595 or IC58_RS07505 or IC58_RS24965 or IC58_RS06105 or IC58_RS20150 or IC58_RS24935 or IC58_RS32525.
- 10-methyl-trans-undec-2-enoyl-ACP + H+ + NADH -> 10-methyl-undecanoyl-ACP + NAD+ in the cytosol. 10-methyl-trans-undec-2-enoyl-ACPNAD+ oxidoreductase (A-specific) (EC 1.3.1.9), encoded by IC58_RS11810 or IC58_RS19880 or IC58_RS15910.
- 12-methyl-trans-tridec-2-enoyl-ACP + H+ + NADPH -> 12-methyl-tridecanoyl-ACP + NADP+ in the cytosol. 12mttritec2eACP[c][e]:nad[c]P+ oxidoreductase (A-specific) (EC 1.3.1.10), encoded by IC58_RS16865 or IC58_RS26510.
- 12-methyl-tridecanoyl-ACP + H+ + Malonyl-[acyl-carrier protein] -> 14-methyl-3-oxo-pentadecanoyl-ACP + acyl carrier protein + CO2 in the cytosol. 12-methyl-tridecanoyl-ACPmalonyl-[acyl-carrier-protein] C-acyltransferase (decarboxylating) (EC 2.3.1.41), encoded by (IC58_RS09520 or IC58_RS02625 or IC58_RS01490) and IC58_RS14950.
- 14-methyl-3-oxo-pentadecanoyl-ACP + H+ + NADPH <-> 14-methyl-3-hydroxy-pentadecanoyl-ACP + NADP+ in the cytosol. 14-methyl-3-oxo-pentadecanoyl-ACPNADP+ oxidoreductase (EC 1.1.1.100), encoded by IC58_RS20150 or IC58_RS24935 or IC58_RS32525 or IC58_RS24965 or IC58_RS06105 or IC58_RS07505 or IC58_RS27265 or IC58_RS33595 or IC58_RS10615 or IC58_RS32405 or IC58_RS17375 or IC58_RS01500 or IC58_RS00835 or IC58_RS07880 or IC58_RS32645 or IC58_RS27955.
- 12-methyl-trans-tridec-2-enoyl-ACP + H+ + NADH -> 12-methyl-tridecanoyl-ACP + NAD+ in the cytosol. 12-methyl-trans-tridec-2-enoyl-ACPNAD+ oxidoreductase (A-specific) (EC 1.3.1.9), encoded by IC58_RS19880 or IC58_RS11810 or IC58_RS15910.
- 14-methyl-trans-pentadec-2-enoyl-ACP + H+ + NADPH -> 14-methyl-pentadecanoyl-ACP + NADP+ in the cytosol. 14mtpentdec2eACP[c][e]:nad[c]P+ oxidoreductase (A-specific) (EC 1.3.1.10), encoded by IC58_RS16865 or IC58_RS26510.
- 14-methyl-trans-pentadec-2-enoyl-ACP + H+ + NADH -> 14-methyl-pentadecanoyl-ACP + NAD+ in the cytosol. 14-methyl-trans-pentadec-2-enoyl-ACPNAD+ oxidoreductase (A-specific) (EC 1.3.1.9), encoded by IC58_RS15910 or IC58_RS19880 or IC58_RS11810.
- H+ + NADH + trans-Hexadec-2-enoyl-[acyl-carrier protein] -> NAD+ + Palmitoyl-ACP (n-C16:0ACP) in the cytosol. enoyl-[acyl-carrier-protein] reductase (NADH) (n-C16:0) (EC 1.3.1.9), encoded by IC58_RS15910 or IC58_RS19880 or IC58_RS11810.
- H+ + Malonyl-[acyl-carrier protein] + Palmitoyl-ACP (n-C16:0ACP) -> 3-Oxooctadecanoyl-[acyl-carrier protein] + acyl carrier protein + CO2 in the cytosol. 3-oxoacyl-[acyl-carrier-protein] synthase (n-C18:0) (EC 2.3.1.41), encoded by IC58_RS14950 and (IC58_RS02625 or IC58_RS09520 or IC58_RS01490).
- 3-Oxooctadecanoyl-[acyl-carrier protein] + H+ + NADPH <-> (R)-3-Hydroxyoctadecanoyl-[acyl-carrier protein] + NADP+ in the cytosol. 3-oxoacyl-[acyl-carrier-protein] reductase (n-C18:0) (EC 1.1.1.100), encoded by IC58_RS01500 or IC58_RS32405 or IC58_RS17375 or IC58_RS27955 or IC58_RS07880 or IC58_RS00835 or IC58_RS32645 or IC58_RS24965 or IC58_RS06105 or IC58_RS07505 or IC58_RS32525 or IC58_RS24935 or IC58_RS20150 or IC58_RS10615 or IC58_RS33595 or IC58_RS27265.
- (R)-3-Hydroxyoctadecanoyl-[acyl-carrier protein] -> H2O + trans-octadec-2-enoyl-[acyl-carrier protein] in the cytosol. 3-hydroxyacyl-[acyl-carrier-protein] dehydratase (n-C18:0) (EC 4.2.1.59), no gene assigned.
- H+ + NADH + trans-octadec-2-enoyl-[acyl-carrier protein] -> NAD+ + Octadecanoyl-ACP (n-C18:0ACP) in the cytosol. enoyl-[acyl-carrier-protein] reductase (NADH) (n-C18:0) (EC 1.3.1.9), encoded by IC58_RS11810 or IC58_RS19880 or IC58_RS15910.
- H+ + NADPH + trans-octadec-2-enoyl-[acyl-carrier protein] -> NADP+ + Octadecanoyl-ACP (n-C18:0ACP) in the cytosol. enoyl-[acyl-carrier-protein] reductase (NADPH) (n-C18:0) (EC 1.3.1.10), encoded by IC58_RS16865 or IC58_RS26510.
- H+ + NADPH + trans-Hexadec-2-enoyl-[acyl-carrier protein] -> NADP+ + Palmitoyl-ACP (n-C16:0ACP) in the cytosol. enoyl-[acyl-carrier-protein] reductase (NADPH) (n-C16:0) (EC 1.3.1.10), encoded by IC58_RS16865 or IC58_RS26510.
- 4-methyl-trans-pent-2-enoyl-ACP + H+ + NADPH -> 4-methyl-pentanoyl-ACP + NADP+ in the cytosol. 4mtpent2eACP[c][e]:nad[c]P+ oxidoreductase (A-specific) (EC 1.3.1.10), encoded by IC58_RS26510 or IC58_RS16865.
- 4-methyl-pentanoyl-ACP + H+ + Malonyl-[acyl-carrier protein] -> 6-methyl-3-oxo-heptanoyl-ACP + acyl carrier protein + CO2 in the cytosol. 4-methyl-pentanoyl-ACPmalonyl-[acyl-carrier-protein] C-acyltransferase (decarboxylating) (EC 2.3.1.41), encoded by IC58_RS14950 and (IC58_RS01490 or IC58_RS09520 or IC58_RS02625).
- 6-methyl-3-oxo-heptanoyl-ACP + H+ + NADPH <-> 6-methyl-3-hydroxy-heptanoyl-ACP + NADP+ in the cytosol. 6-methyl-3-oxo-heptanoyl-ACPNADP+ oxidoreductase (EC 1.1.1.100), encoded by IC58_RS27265 or IC58_RS33595 or IC58_RS10615 or IC58_RS20150 or IC58_RS32525 or IC58_RS24935 or IC58_RS06105 or IC58_RS24965 or IC58_RS07505 or IC58_RS07880 or IC58_RS00835 or IC58_RS32645 or IC58_RS27955 or IC58_RS32405 or IC58_RS17375 or IC58_RS01500.
- 4-methyl-trans-pent-2-enoyl-ACP + H+ + NADH -> 4-methyl-pentanoyl-ACP + NAD+ in the cytosol. 4-methyl-trans-pent-2-enoyl-ACPNAD+ oxidoreductase (A-specific) (EC 1.3.1.9), encoded by IC58_RS11810 or IC58_RS19880 or IC58_RS15910.
- 6-methyl-trans-hept-2-enoyl-ACP + H+ + NADPH -> 6-methyl-heptanoyl-ACP + NADP+ in the cytosol. 6mthept2eACP[c][e]:nad[c]P+ oxidoreductase (A-specific) (EC 1.3.1.10), encoded by IC58_RS16865 or IC58_RS26510.
- 6-methyl-heptanoyl-ACP + H+ + Malonyl-[acyl-carrier protein] -> 8-methyl-3-oxo-nonanoyl-ACP + acyl carrier protein + CO2 in the cytosol. 6-methyl-heptanoyl-ACPmalonyl-[acyl-carrier-protein] C-acyltransferase (decarboxylating) (EC 2.3.1.41), encoded by IC58_RS14950 and (IC58_RS01490 or IC58_RS09520 or IC58_RS02625).
- 8-methyl-3-oxo-nonanoyl-ACP + H+ + NADPH <-> 8-methyl-3-hydroxy-nonanoyl-ACP + NADP+ in the cytosol. 8-methyl-3-oxo-nonanoyl-ACPNADP+ oxidoreductase (EC 1.1.1.100), encoded by IC58_RS33595 or IC58_RS27265 or IC58_RS10615 or IC58_RS24935 or IC58_RS32525 or IC58_RS20150 or IC58_RS07505 or IC58_RS06105 or IC58_RS24965 or IC58_RS32645 or IC58_RS00835 or IC58_RS07880 or IC58_RS27955 or IC58_RS32405 or IC58_RS17375 or IC58_RS01500.
- 6-methyl-trans-hept-2-enoyl-ACP + H+ + NADH -> 6-methyl-heptanoyl-ACP + NAD+ in the cytosol. 6-methyl-trans-hept-2-enoyl-ACPNAD+ oxidoreductase (A-specific) (EC 1.3.1.9), encoded by IC58_RS11810 or IC58_RS19880 or IC58_RS15910.
- 8-methyl-trans-non-2-enoyl-ACP + H+ + NADPH -> 8-methyl-nonanoyl-ACP + NADP+ in the cytosol. 8mtnon2eACP[c][e]:nad[c]P+ oxidoreductase (A-specific) (EC 1.3.1.10), encoded by IC58_RS26510 or IC58_RS16865.